A KEGG organism pathway
Organism: Mycobacterium tuberculosis F11 (Prokaryotes > Bacteria > Actinomycetota > Mycobacterium)
Projected from a reference pathway through KEGG orthologs, so not all of it need apply to this organism.

[Reactions]
Cyclohexane-1-carboxylate => trans-4-Hydroxycyclohexanecarboxylate. Cyclohexane-1-carboxylate + 2 Reduced ferredoxin + Oxygen + 2 H+ <=> trans-4-Hydroxycyclohexanecarboxylate + 2 Oxidized ferredoxin + H2O (R13327, EC 1.14.15.40). Catalysed by 3-phenylpropionate/trans-cinnamate dioxygenase ferredoxin reductase component: TBFG_11897.
2-Hydroxy-2,4-pentadienoate => 4-Hydroxy-2-oxopentanoate. 2-Hydroxy-2,4-pentadienoate + H2O <=> 4-Hydroxy-2-oxopentanoate (R02601, EC 4.2.1.80). Catalysed by 2-keto-4-pentenoate hydratase: TBFG_13569.
4-Hydroxy-2-oxopentanoate => Acetaldehyde + Pyruvate. Acetaldehyde + Pyruvate <=> 4-Hydroxy-2-oxopentanoate (R00750, EC 4.1.3.39). Catalysed by 4-hydroxy 2-oxovalerate aldolase: TBFG_13506, TBFG_13567.
Acetaldehyde <=> Acetyl-CoA. Acetaldehyde + CoA + NAD+ <=> Acetyl-CoA + NADH + H+ (R00228, EC 1.2.1.10). Catalysed by acetaldehyde dehydrogenase: TBFG_13568.
3-Oxoadipyl-CoA => Succinyl-CoA + Acetyl-CoA. Succinyl-CoA + Acetyl-CoA <=> CoA + 3-Oxoadipyl-CoA (R00829, EC 2.3.1.16). Catalysed by acetyl-CoA acyltransferase: TBFG_12803, TBFG_13579, TBFG_13589.
2-Carboxy-2,5-dihydro-5-oxofuran-2-acetate <=> 2-Oxo-2,3-dihydrofuran-5-acetate. 2-Carboxy-2,5-dihydro-5-oxofuran-2-acetate <=> 2-Oxo-2,3-dihydrofuran-5-acetate + CO2 (R03470, EC 4.1.1.44). Catalysed by 4-carboxymuconolactone decarboxylase: TBFG_10786.
3-Hydroxypimeloyl-CoA => 3-Oxopimeloyl-CoA. 3-Hydroxypimeloyl-CoA + NAD+ <=> 3-Oxopimeloyl-CoA + NADH + H+ (R05305, EC 1.1.1.35). Catalysed by 3-hydroxyacyl-CoA dehydrogenase / enoyl-CoA hydratase / 3-hydroxybutyryl-CoA epimerase: TBFG_10877.
3-Oxopimeloyl-CoA => Glutaryl-CoA. 3-Oxopimeloyl-CoA + CoA <=> Glutaryl-CoA + Acetyl-CoA (R05586, EC 2.3.1.16). Catalysed by acetyl-CoA acyltransferase: TBFG_12803, TBFG_13579, TBFG_13589.
Glutaryl-CoA => Crotonoyl-CoA. Glutaryl-CoA + Electron-transferring flavoprotein <=> Crotonoyl-CoA + Reduced electron-transferring flavoprotein + CO2 (R02488, EC 1.3.8.6). Catalysed by glutaryl-CoA dehydrogenase: TBFG_10405.
Crotonoyl-CoA => (S)-3-Hydroxybutanoyl-CoA. (S)-3-Hydroxybutanoyl-CoA <=> Crotonoyl-CoA + H2O (R03026, EC 4.2.1.17). Catalysed by enoyl-CoA hydratase: TBFG_11088, TBFG_11500, TBFG_12507, TBFG_13055; 3-hydroxyacyl-CoA dehydrogenase / enoyl-CoA hydratase / 3-hydroxybutyryl-CoA epimerase: TBFG_10877.
(S)-3-Hydroxybutanoyl-CoA => Acetoacetyl-CoA. (S)-3-Hydroxybutanoyl-CoA + NADP+ <=> Acetoacetyl-CoA + NADPH + H+ (R01976, EC 1.1.1.157). Catalysed by 3-hydroxybutyryl-CoA dehydrogenase: TBFG_10475, TBFG_11730.
Acetoacetyl-CoA => Acetyl-CoA. 2 Acetyl-CoA <=> CoA + Acetoacetyl-CoA (R00238, EC 2.3.1.16, 2.3.1.9). Catalysed by acetyl-CoA C-acetyltransferase: TBFG_13579, TBFG_13589, TBFG_10246, TBFG_10876, TBFG_10932, TBFG_11092, TBFG_11355, TBFG_11895, TBFG_13556; acetyl-CoA acyltransferase: TBFG_12803, TBFG_13579, TBFG_13589.

Name of this pathway: Benzoate degradation - Mycobacterium tuberculosis F11
KEGG pathway mtf00362
Class: Metabolism > Xenobiotics biodegradation and metabolism
